blankName (saracardoso/Metabolic_Models): Sphingolipid metabolism
Organism: Homo sapiens
120 reactions and 134 genes.

1. MAR00738, EC 2.3.1.50
   H+ + palmitoyl-CoA + serine -> 3-dehydrosphinganine + CO2 + CoA  (cytosol)
   Genes: SPTLC1 and SPTLC2 and SPTLC3
   Evidence: PMID 17023427, 9363775, 17331073, 11242114, 10722674, 12704216, 1317856

2. MAR00741, EC 1.1.1.102
   3-dehydrosphinganine + H+ + NADPH -> NADP+ + sphinganine  (cytosol)
   Genes: KDSR
   Evidence: PMID 15328338, 1317856

3. MAR00744, EC 2.7.1.91
   ATP + sphinganine -> ADP + H+ + sphinganine-1-phosphate  (cytosol)
   Genes: SPHK2 or DBP or SPHK1
   Evidence: PMID 10947957, 10751414, 10802064, 11410609, 2061324 Closed in the default model.

4. MAR00746, EC 3.1.3.4
   H2O + sphinganine-1-phosphate -> Pi + sphinganine  (cytosol)
   Genes: PLPP1 or LPIN2 or LPIN3 or LPIN1 or PLPP2 or PLPP3
   Evidence: PMID 12411432, 12815058, 7575445

5. MAR00750, EC 2.3.1.24
   sphinganine + acyl-CoA pool -> CoA + dihydroceramide pool + H+  (cytosol)
   Genes: CERS4 or CERS5 or CERS2 or CERS3 or CERS6 or CERS1
   Evidence: PMID 16793762, 16100120, 18165233, 1317856, 9655376

6. MAR00753, EC 3.5.1.23
   dihydroceramide pool + H2O <-> sphinganine + fatty acid pool  (cytosol)
   Genes: ACER3 or ASAH1 or ACER1 or ACER2 or ASAH2
   Evidence: PMID 12133002, 4475632, 5810070

7. MAR00754, EC 1.14.-.-
   dihydroceramide pool + H+ + NADPH + O2 -> ceramide pool + 2 H2O + NADP+  (cytosol)
   Genes: DEGS1 or DEGS2
   Evidence: PMID 11937514, 9188692, 16137923, 9312549, 9677340, 8449895, 10880336, 10722759, 11937514, 8449895, 11937514, 10722759, 11937514, 8449895, 10880336, 10722759, 10880336

8. MAR00736, EC 2.7.8.27
   ceramide pool + PC-LD pool -> 1,2-diacylglycerol-LD-PC pool + SM pool  (cytosol)
   Genes: SGMS2 or SGMS1
   Evidence: PMID 17449912, 14685263, 19233134, 4339164, 4817756, 17982138

9. MAR00795, EC 3.1.4.12
   H2O + SM pool -> ceramide pool + H+ + phosphocholine  (cytosol)
   Genes: SMPD3 or SMPD2 or SMPD4 or SMPD1 or ENPP7
   Evidence: PMID 10823942, 12885774, 37279

10. MAR00758, EC 2.3.1.24
   ceramide pool + CoA + H+ -> sphingosine + acyl-CoA pool  (cytosol)
   Genes: CERS4 or CERS5 or CERS2 or CERS3 or CERS6 or CERS1
   Evidence: PMID 17713573, 1317856, 9655376

11. MAR00773, EC 2.7.1.91
   ATP + sphingosine -> ADP + H+ + sphingosine-1-phosphate  (cytosol)
   Genes: SPHK2 or DBP or SPHK1
   Evidence: PMID 10947957, 10751414, 10802064, 11410609, 2061324 Closed in the default model.

12. MAR00775, EC 3.1.3.4
   H2O + sphingosine-1-phosphate -> Pi + sphingosine  (cytosol)
   Genes: PLPP1 or LPIN2 or LPIN3 or LPIN1 or PLPP2 or PLPP3
   Evidence: PMID 9705349

13. MAR00779, EC 4.1.2.27
   sphingosine-1-phosphate -> ethanolamine-phosphate + hexadecenal  (cytosol)
   Genes: SGPL1
   Evidence: PMID 18558101, 11018465, 2061324, 5432798

14. MAR00748, EC 4.1.2.27
   ethanolamine-phosphate + hexadecanal -> sphinganine-1-phosphate  (cytosol)
   Genes: SGPL1
   Evidence: PMID 8558101, 11018465, 2061324, 5432798

15. MAR00781, EC 1.3.1.27
   H+ + hexadecenal + NADPH -> hexadecanal + NADP+  (cytosol)

16. MAR00760, EC 2.7.1.138
   ATP + ceramide pool -> ADP + ceramide-1P pool + H+  (cytosol)
   Genes: CERK
   Evidence: PMID 11956206

17. MAR00767, EC 3.1.3.4
   ceramide-1P pool + H2O -> ceramide pool + Pi  (cytosol)
   Genes: PLPP1 or LPIN2 or PLPPR2 or PLPPR4 or PLPPR3 or LPIN3 or LPIN1 or PLPP2 or PLPP5 or PLPP3 or PLPP4
   Evidence: PMID 8403799

18. MAR00761, EC 2.4.1.80
   ceramide pool + UDP-glucose -> glucosylceramide pool + H+ + UDP  (cytosol)
   Genes: UGCG
   Evidence: PMID 10856719

19. MAR00762, EC 3.2.1.45
   glucosylceramide pool + H2O -> ceramide pool + glucose  (cytosol)
   Genes: GBA2 or GBA1 or GBA3
   Evidence: PMID 12133002, 4475632, 5810070

20. Ceramide Diffusion (MAR12040)
   ceramide pool [extracellular] <-> ceramide pool [cytosol]

21. MAR08245
   H2O + SM pool -> sphingosylphosphorylcholine + fatty acid pool  (cytosol) Closed in the default model.

22. MAR08246, EC 3.1.4.12
   H2O + sphingosylphosphorylcholine -> H+ + phosphocholine + sphingosine  (cytosol)
   Genes: SMPD3 or SMPD2 or SMPD4 or SMPD1 or ENPP7

23. MAR08219
   dihydroceramide pool + NADP+ -> ceramide pool + H+ + NADPH  (cytosol)
   Genes: DEGS1 or DEGS2

24. MAR08220
   dihydroceramide pool + FAD -> ceramide pool + FADH2  (cytosol)
   Genes: DEGS1 or DEGS2

25. RE2675C (MAR03238)
   dihydroceramide pool + H+ + NADH + O2 -> ceramide pool + 2 H2O + NAD+  (cytosol)
   Evidence: PMID 10722759, 10880336, 11937514, 8449895 Closed in the default model.

26. MAR00763, EC 2.7.8.3
   CDP-choline + ceramide pool -> CMP + H+ + SM pool  (endoplasmic reticulum)
   Evidence: PMID 10856719, 13610834 Closed in the default model.

27. MAR00783, EC 3.1.3.4
   H2O + sphingosine-1-phosphate -> Pi + sphingosine  (extracellular)
   Genes: PLPP1 or PLPP2 or PLPP3
   Evidence: PMID 9705349

28. MAR08147, EC 2.4.1.-
   glucosylceramide pool + UDP-galactose -> H+ + LacCer pool + UDP  (Golgi apparatus)
   Genes: B3GNT3 Closed in the default model.

29. MAR08148, EC 2.4.1.228
   LacCer pool + UDP-galactose -> globotriaosylceramide + H+ + UDP  (Golgi apparatus)
   Genes: A4GALT

30. MAR08149, EC 2.4.1.79
   globotriaosylceramide + UDP-N-acetyl-D-galactosamine -> globoside + H+ + UDP  (Golgi apparatus)
   Genes: B3GALNT1

31. MAR08150, EC 2.4.1.-
   globoside + UDP-galactose -> galactosylgloboside + H+ + UDP  (Golgi apparatus)
   Genes: B3GALT5

32. MAR08151, EC 2.4.1.-
   galactosylgloboside + UDP-N-acetylglucosamine -> glcnac-gal-globoside + H+ + UDP  (Golgi apparatus)
   Genes: B3GNT3 Closed in the default model.

33. MAR08152, EC 2.4.1.-
   glcnac-gal-globoside + UDP-galactose -> gal-glcnac-gal-globoside + H+ + UDP  (Golgi apparatus)
   Genes: B3GNT3 Closed in the default model.

34. MAR08155, EC 2.4.99.4
   CMP-N-acetylneuraminate + galactosylgloboside -> CMP + H+ + sialyl-galactosylgloboside  (Golgi apparatus)
   Genes: ST3GAL1 or ST3GAL4 or ST3GAL2

35. MAR08156, EC 2.4.99.-
   CMP-N-acetylneuraminate + sialyl-galactosylgloboside -> CMP + H+ + sialyl(1,3)-sialyl(2,6)-galactosylgloboside  (Golgi apparatus)
   Genes: ST6GALNAC2 Closed in the default model.

36. MAR08159, EC 2.4.99.-
   CMP-N-acetylneuraminate + sialyl-galactosylgloboside -> CMP + H+ + sialyl(2,3)-sialyl(2,6)-galactosylgloboside  (Golgi apparatus)
   Genes: ST6GALNAC2 Closed in the default model.

37. MAR08162, EC 2.4.99.8
   CMP-N-acetylneuraminate + sialyl-galactosylgloboside -> CMP + disialylgalactosylgloboside + H+  (Golgi apparatus)
   Genes: ST8SIA1

38. MAR08221, EC 2.4.1.69
   galactosylgloboside + GDP-L-fucose -> fucosyl-galactosylgloboside + GDP + H+  (Golgi apparatus)
   Genes: FUT1 or FUT2 Closed in the default model.

39. MAR08194, EC 2.4.1.-
   globoside + N-acetylgalactosamine -> beta-GalNAc-globoside + H2O  (Golgi apparatus)
   Genes: B3GNT3 Closed in the default model.

40. MAR08198, EC 2.4.1.88
   globoside + UDP-N-acetyl-D-galactosamine -> alpha-GalNAc-globoside + H+ + UDP  (Golgi apparatus)
   Genes: GBGT1

41. MAR08249, EC 2.4.1.-
   globotriaosylceramide + UDP-galactose -> galthcrm heparan sulfate + H+ + UDP  (Golgi apparatus)
   Genes: B3GNT3 Closed in the default model.

42. MAR08250, EC 2.4.1.-
   galthcrm heparan sulfate + UDP-galactose -> galgalthcrm heparan sulfate + H+ + UDP  (Golgi apparatus)
   Genes: B3GNT3 Closed in the default model.

43. MAR08251, EC 2.4.1.-
   galgalthcrm heparan sulfate + UDP-galactose -> galgalgalthcrm heparan sulfate + H+ + UDP  (Golgi apparatus)
   Genes: B3GNT3 Closed in the default model.

44. MAR08165, EC 2.4.1.92
   LacCer pool + UDP-N-acetyl-D-galactosamine -> GA2 + H+ + UDP  (Golgi apparatus)
   Genes: B4GALNT1 Closed in the default model.

45. MAR08166, EC 2.4.1.62
   GA2 + UDP-galactose -> GA1 + H+ + UDP  (Golgi apparatus)
   Genes: B3GALT4

46. MAR08167, EC 2.4.99.4
   CMP-N-acetylneuraminate + GA1 -> CMP + GM1b + H+  (Golgi apparatus)
   Genes: ST3GAL1 or ST3GAL4 or ST3GAL2

47. MAR08168, EC 2.4.99.-, 2.4.99.7
   CMP-N-acetylneuraminate + GM1b -> CMP + GD1alpha + H+  (Golgi apparatus)
   Genes: ST6GALNAC5 or ST6GALNAC4 or ST6GALNAC6 or ST6GALNAC3 Closed in the default model.

48. MAR08169, EC 2.4.99.-
   CMP-N-acetylneuraminate + GD1alpha -> CMP + GT1aalpha + H+  (Golgi apparatus)
   Genes: ST6GALNAC2 Closed in the default model.

49. MAR08170, EC 2.4.99.-
   CMP-N-acetylneuraminate + GT1aalpha -> CMP + GQ1balpha + H+  (Golgi apparatus)
   Genes: ST6GALNAC2

50. MAR08171, EC 2.4.99.-
   CMP-N-acetylneuraminate + GM1b -> CMP + GD1c + H+  (Golgi apparatus)
   Genes: ST8SIA5
   Evidence: PMID 9199191

51. MAR08172, EC 2.4.99.-
   CMP-N-acetylneuraminate + GA2 -> CMP + GM2alpha + H+  (Golgi apparatus)
   Genes: ST6GALNAC2 Closed in the default model.

52. MAR08173, EC 2.4.1.-
   GM2alpha + UDP-galactose -> GM1alpha + H+ + UDP  (Golgi apparatus)
   Genes: B3GNT3 Closed in the default model.

53. MAR08174, EC 2.4.99.-
   CMP-N-acetylneuraminate + GM1alpha -> CMP + GD1beta + H+  (Golgi apparatus)
   Genes: ST6GALNAC2 Closed in the default model.

54. MAR08184, EC 2.4.99.9
   CMP-N-acetylneuraminate + LacCer pool -> CMP + GM3 + H+  (Golgi apparatus)
   Genes: ST3GAL5

55. MAR08179
   CMP-N-acetylneuraminate + GM3 -> CMP + GD3 + H+  (Golgi apparatus)
   Genes: ST8SIA1

56. MAR08180, EC 2.4.99.-
   CMP-N-acetylneuraminate + GD3 -> CMP + GT3 + H+  (Golgi apparatus)
   Genes: ST8SIA5
   Evidence: PMID 9199191

57. MAR08192, EC 2.4.1.92
   GT3 + UDP-N-acetyl-D-galactosamine -> GT2 + H+ + UDP  (Golgi apparatus)
   Genes: B4GALNT1

58. MAR08187, EC 2.4.1.62
   GT2 + UDP-galactose -> GT1c + H+ + UDP  (Golgi apparatus)
   Genes: B3GALT4

59. MAR08176, EC 2.4.99.-
   CMP-N-acetylneuraminate + GT1c -> CMP + GQ1c + H+  (Golgi apparatus)
   Genes: ST6GALNAC2

60. MAR08177, EC 2.4.99.-
   CMP-N-acetylneuraminate + GQ1c -> CMP + GP1c + H+  (Golgi apparatus)
   Genes: ST8SIA5
   Evidence: PMID 1606358

61. MAR08183, EC 2.4.99.-
   CMP-N-acetylneuraminate + GQ1c -> CMP + GP1calpha + H+  (Golgi apparatus)
   Genes: ST8SIA5 Closed in the default model.

62. MAR08228
   acetyl-CoA + GT3 -> 9-O-acetylated-GT3 + CoA  (Golgi apparatus)
   Genes: SLC33A1

63. MAR08191, EC 2.4.1.92
   GD3 + UDP-N-acetyl-D-galactosamine -> GD2 + H+ + UDP  (Golgi apparatus)
   Genes: B4GALNT1

64. MAR08186, EC 2.4.1.62
   GD2 + UDP-galactose -> GD1b + H+ + UDP  (Golgi apparatus)
   Genes: B3GALT4

65. MAR08189, EC 2.4.99.4
   CMP-N-acetylneuraminate + GD1b -> CMP + GT1b + H+  (Golgi apparatus)
   Genes: ST3GAL1 or ST3GAL4 or ST3GAL2

66. MAR08178, EC 2.4.99.-
   CMP-N-acetylneuraminate + GT1b -> CMP + GQ1balpha + H+  (Golgi apparatus)
   Genes: ST6GALNAC6

67. MAR08181, EC 2.4.99.-
   CMP-N-acetylneuraminate + GT1b -> CMP + GQ1b + H+  (Golgi apparatus)
   Genes: ST8SIA5
   Evidence: PMID 9199191 Closed in the default model.

68. MAR08226
   acetyl-CoA + GD3 -> 9-O-acetylated-GD3 + CoA  (Golgi apparatus)
   Genes: SLC33A1

69. MAR08190, EC 2.4.1.92
   GM3 + UDP-N-acetyl-D-galactosamine -> GM2 + H+ + UDP  (Golgi apparatus)
   Genes: B4GALNT1 Closed in the default model.

70. MAR08185, EC 2.4.1.62
   GM2 + UDP-galactose -> GM1 + H+ + UDP  (Golgi apparatus)
   Genes: B3GALT4

71. MAR08188, EC 2.4.99.4
   CMP-N-acetylneuraminate + GM1 -> CMP + GD1a + H+  (Golgi apparatus)
   Genes: ST3GAL1 or ST3GAL4 or ST3GAL2

72. MAR08175, EC 2.4.99.-
   CMP-N-acetylneuraminate + GD1a -> CMP + GT1aalpha + H+  (Golgi apparatus)
   Genes: ST6GALNAC6

73. MAR08182, EC 2.4.99.-
   CMP-N-acetylneuraminate + GD1a -> CMP + GT1a + H+  (Golgi apparatus)
   Genes: ST8SIA5
   Evidence: PMID 9199191 Closed in the default model.

74. MAR08197
   beta-GalNAc-globoside + H+ + UDP -> globoside + UDP-N-acetyl-D-galactosamine  (lysosome) Closed in the default model.

75. MAR08201, EC 3.2.1.49
   alpha-GalNAc-globoside + H+ + UDP -> globoside + UDP-N-acetyl-D-galactosamine  (lysosome)
   Genes: NAGA

76. MAR00786, EC 3.2.1.23
   H2O + LacCer pool -> galactose + glucosylceramide pool  (lysosome)
   Genes: LCT and GLB1L and GLB1 and TMPPE Closed in the default model.

77. MAR08206, EC 2.8.2.11
   D-galactosyl-N-acylsphingosine + PAPS -> H+ + PAP + sulfatide galactocerebroside  (Golgi apparatus)
   Genes: GAL3ST1

78. MAR08209
   H2O + sulfatide galactocerebroside -> D-galactosyl-N-acylsphingosine + H+ + sulfate  (lysosome)
   Genes: ARSA

79. MAR08210, EC 3.2.1.46
   D-galactosyl-N-acylsphingosine + H2O -> ceramide pool + galactose  (lysosome)
   Genes: GALC

80. MAR08211
   ceramide pool + H2O -> sphingosine + fatty acid pool  (lysosome)
   Genes: ASAH1

81. MAR08212, EC 2.8.2.11
   digalactosylceramide + PAPS -> digalactosylceramidesulfate + H+ + PAP  (Golgi apparatus)
   Genes: GAL3ST1 Closed in the default model.

82. MAR08217, EC 3.2.1.22
   digalactosylceramide + H2O -> D-galactosyl-N-acylsphingosine + galactose  (lysosome)
   Genes: GLA Closed in the default model.

83. MAR08224
   acetyl-CoA + GD3 -> 9-O-acetylated-GD3 + CoA  (cytosol)
   Genes: SLC33A1

84. MAR08227
   acetyl-CoA + GT3 -> 9-O-acetylated-GT3 + CoA  (cytosol)
   Genes: SLC33A1

85. MAR08233, EC 3.1.3.-
   H2O + sphinganine-1-phosphate -> Pi + sphinganine  (endoplasmic reticulum)
   Genes: SGPP1

86. MAR08235, EC 3.1.3.-
   H2O + sphingosine-1-phosphate -> Pi + sphingosine  (endoplasmic reticulum)
   Genes: SGPP1

87. MAR08238, EC 4.1.2.27
   H2O + sphingosine-1-phosphate -> ethanolamine-phosphate + H+ + palmitate  (endoplasmic reticulum)
   Genes: SGPL1

88. MAR08248, EC 2.4.1.80
   ceramide pool + UDP-glucose -> glucosylceramide pool + H+ + UDP  (endoplasmic reticulum)
   Genes: UGCG

89. MAR00765, EC 2.4.1.-
   glucosylceramide pool + UDP-galactose -> H+ + LacCer pool + UDP  (endoplasmic reticulum)
   Genes: GLT8D1 or B4GALT7 or PIGV or PIGB or POMGNT1 or B4GALT1 or UGGT2 or GALNTL5 or GALNT7 or B4GALT2 or A4GNT or B4GALT6 or PIGZ or GLT8D2 or B4GALT4 or GCNT7 or STT3A or UGGT1 or B4GALNT3 or PIGM or OGT or GBGT1 or B3GNT7 or B4GALT5 or B4GALT3 or B3GALT2 or B3GALNT2 or POGLUT1 or STT3B or B4GALNT2 or MGAT5B or B3GNT2 or B3GALT1 or FUT9 or POFUT3 or QTGAL or B3GNT4 or B3GNT5 or B3GNT8 or B3GNT3 or FUT7 or B4GALNT4 or B3GALT5 or B3GLCT or ALG1L1P or FUT4 or POFUT4 or B3GNT6 or GLT6D1 or MGAT4D or B3GNT9 or ALG1L2
   Evidence: PMID 10856719

90. Beta-1, 4 N-Acetylgalactosaminyltransferase (MAR01351), EC 2.4.1.92
   UDP-N-acetyl-D-galactosamine + Galactosyl Glucosyl Ceramide -> GA2 + H+ + UDP  (Golgi apparatus)
   Genes: B4GALNT1
   Evidence: PMID 1601877, 8702839

91. Beta-Galactosidase, Lysosomal (MAR12036)
   H2O + Ganglioside Gm1 -> galactose + GM2  (lysosome)
   Genes: CTSA or GALNS or GLB1 or GM2A or PSAP or NEU1 Closed in the default model.

92. Hexosaminidase A, Lysosomal (MAR12061)
   GM2 + H2O -> GM3 + N-acetylgalactosamine  (lysosome)
   Genes: HEXB and GM2A and HEXA Closed in the default model.

93. Sialidase, Lysosomal (Neu1) (MAR12065)
   GM3 + H2O -> N-acetylneuraminate + Galactosyl Glucosyl Ceramide  (lysosome)
   Genes: CTSA and GALNS and GLB1 and NEU1

94. Beta-Galactosidase, Lysosomal (MAR12037)
   H2O + GA1 -> galactose + GA2  (lysosome)
   Genes: CTSA or GALNS or GLB1 or GM2A or PSAP or NEU1 Closed in the default model.

95. Hexosaminidase A;Lysosomal Or Hexosaminidase B;Lysosomal (MAR12064)
   H2O + GA2 -> N-acetylgalactosamine + Galactosyl Glucosyl Ceramide  (lysosome)
   Genes: (HEXB and GM2A and HEXA) or (HEXB and GM2A) Closed in the default model.

96. Beta-Galactosidase, Lysosomal (MAR12038)
   H2O + GD1b -> galactose + GD2  (lysosome)
   Genes: GLB1

97. Hexosaminidase A, Lysosomal (MAR12062)
   H2O + GD2 -> N-acetylgalactosamine + GD3  (lysosome)
   Genes: HEXB and HEXA

98. Alpha-Galactosidase, Lysosomal (MAR12053)
   globotriaosylceramide + H2O -> galactose + Galactosyl Glucosyl Ceramide  (lysosome)
   Genes: GLA and PSAP Closed in the default model.

99. Sialidase, Cytosol (Neu2) (MAR12066)
   GD1a + H2O -> N-acetylneuraminate + Ganglioside Gm1  (cytosol)
   Genes: NEU2 Closed in the default model.

100. Sialidase, Cytosol (Neu2) (MAR12068)
   H2O + Ganglioside Gm1 -> GA1 + N-acetylneuraminate  (cytosol)
   Genes: NEU2

101. Sialidase, Cytosol (Neu2) (MAR12067)
   GD1b + H2O -> N-acetylneuraminate + Ganglioside Gm1  (cytosol)
   Genes: NEU2

102. Sialidase, Plasma Membrane (Neu3) (MAR12069)
   GD1c + H2O -> N-acetylneuraminate + GM1b  (extracellular)

103. Sialidase, Plasma Membrane (Neu3) (MAR12078)
   H2O + GM1b -> N-acetylneuraminate + GA1  (extracellular)
   Genes: NEU3

104. Sialidase, Plasma Membrane (Neu3) (MAR12071)
   H2O + GD1a -> N-acetylneuraminate + Ganglioside Gm1  (extracellular)
   Genes: NEU3

105. Sialidase, Plasma Membrane (Neu3) (MAR12075)
   GQ1b + H2O -> N-acetylneuraminate + GT1b  (extracellular)
   Genes: NEU3

106. Sialidase, Plasma Membrane (Neu3) (MAR12073)
   H2O + GT1b -> N-acetylneuraminate + GD1b  (extracellular)
   Genes: NEU3

107. Sialidase, Plasma Membrane (Neu3) (MAR12072)
   H2O + GD1b -> N-acetylneuraminate + Ganglioside Gm1  (extracellular)
   Genes: NEU3

108. Sialidase, Plasma Membrane (Neu3) (MAR12076)
   H2O + GD2 -> GM2 + N-acetylneuraminate  (extracellular)
   Genes: NEU3

109. Hexosaminidase A, Plasma Membrane (MAR12063)
   H2O + GM2 -> N-acetylgalactosamine + GM3  (extracellular)
   Genes: HEXB and GM2A and HEXA Closed in the default model.

110. Sialidase, Plasma Membrane (Neu3) (MAR12070)
   H2O + GM3 -> N-acetylneuraminate + Galactosyl Glucosyl Ceramide  (extracellular)
   Genes: NEU3

111. Beta-Galactosidase, Plasma Membrane (MAR12035)
   H2O + Galactosyl Glucosyl Ceramide -> galactose + glucosylceramide pool  (extracellular)
   Genes: GLB1

112. MAR00766, EC 3.2.1.23
   galactose + glucosylceramide pool -> H2O + LacCer pool  (extracellular)
   Genes: LCT or GLB1L or GLB1
   Evidence: PMID 12133002, 4475632, 5810070 Closed in the default model.

113. Beta-Glucosidase, Plasma Membrane (Gba2) (MAR12050)
   glucosylceramide pool + H2O -> glucose + ceramide pool  (extracellular)
   Genes: GBA2

114. Sphingomyelin Synthase 2 (MAR12079)
   PC-LD pool + ceramide pool -> SM pool + 1,2-diacylglycerol-LD-PC pool  (extracellular)
   Genes: SGMS2 Closed in the default model.

115. Alpha-N-Acetylneuraminate Alpha-2, 8-Sialyltransferase (MAR12087)
   GM3 + CMP-N-acetylneuraminate -> CMP + H+ + GD3  (extracellular)
   Genes: ST8SIA4

116. Sialidase, Plasma Membrane (Neu3) (MAR12074)
   H2O + GD3 -> N-acetylneuraminate + GM3  (extracellular)
   Genes: NEU3

117. MAR00735, EC 2.7.8.27
   ceramide pool + PC-LD pool -> SM pool + 1,2-diacylglycerol-LD-PC pool  (Golgi apparatus)
   Genes: SGMS2 or SGMS1
   Evidence: PMID 17449912, 14976195, 14685263, 4339164, 4817756

118. MAR08242, EC 3.1.4.12
   H2O + SM pool -> ceramide pool + H+ + phosphocholine  (Golgi apparatus)
   Genes: SMPD3

119. Sphingomyelin Synthase (MAR12080)
   ceramide pool + PC-LD pool -> SM pool + 1,2-diacylglycerol-LD-PC pool  (nucleus)

120. Neutral Sphingomyelinase (MAR12086)
   H2O + SM pool -> H+ + ceramide pool + phosphocholine  (nucleus)
   Genes: SMPD3

Genes: SGMS2, SGMS1, SPTLC1, SPTLC2, SPTLC3, KDSR, SPHK2, DBP, SPHK1, PLPP1, LPIN2, LPIN3, LPIN1, PLPP2, PLPP3, SGPL1, CERS4, CERS5, CERS2, CERS3, CERS6, CERS1, ACER3, ASAH1, ACER1, ACER2, ASAH2, DEGS1, DEGS2, CERK, UGCG, GBA2, GBA1, GBA3, GLT8D1, B4GALT7, PIGV, PIGB, POMGNT1, B4GALT1, UGGT2, GALNTL5, GALNT7, B4GALT2, A4GNT, B4GALT6, PIGZ, GLT8D2, B4GALT4, GCNT7, STT3A, UGGT1, B4GALNT3, PIGM, OGT, GBGT1, B3GNT7, B4GALT5, B4GALT3, B3GALT2, B3GALNT2, POGLUT1, STT3B, B4GALNT2, MGAT5B, B3GNT2, B3GALT1, FUT9, POFUT3, QTGAL, B3GNT4, B3GNT5, B3GNT8, B3GNT3, FUT7, B4GALNT4, B3GALT5, B3GLCT, ALG1L1P, FUT4, POFUT4, B3GNT6, GLT6D1, MGAT4D, B3GNT9, ALG1L2, LCT, GLB1L, GLB1, PLPPR2, PLPPR4, PLPPR3, PLPP5, PLPP4, SMPD3, SMPD2, SMPD4, SMPD1, ENPP7, A4GALT, B3GALNT1, ST3GAL1, ST3GAL4, ST3GAL2, ST6GALNAC2, ST8SIA1, B4GALNT1, B3GALT4, ST6GALNAC5, ST6GALNAC4, ST6GALNAC6, ST6GALNAC3, ST8SIA5, ST3GAL5, NAGA, TMPPE, GAL3ST1, ARSA, GALC, GLA, FUT1, FUT2, SLC33A1, SGPP1, CTSA, GALNS, GM2A, PSAP, NEU1, HEXB, HEXA, NEU2, NEU3, ST8SIA4